Pyrimidine metabolism in Mycobacterium genavense ATCC 51234
Subsystem of 1408452.3 (emmamglass/ProbioticsAndWomensHealth), a genome-scale metabolic model of Mycobacterium genavense ATCC 51234. It holds 49 reactions and 65 genes.
The model file names no subsystems; reactions are grouped by the subsystem or pathway that their identifiers have in BiGG, VMH, KEGG or MetaCyc, so a group may be only a fragment of its pathway.
The model names genes by KEGG entries, such as fsy:FsymDg_3316. These are probably homologs, not this organism's own genes.

reaction | equation | compartment | EC | gene rule | PMID
rxn38060_c: CARBPSYN-RXN | H2CO3 + H2O + 2 ATP + L-Glutamine → Carbamoylphosphate + 2 ADP + Phosphate + L-Glutamate + 2 H+ | cytosol | 6.3.5.5 | fsy:FsymDg_3316 or mfj:MFLOJ_11970 or mfj:MFLOJ_11960 or haxi:HAALTHF_04080n | -
rxn35448_c: ASPCARBTRANS-RXN | L-Aspartate + Carbamoylphosphate → N-Carbamoyl-L-aspartate + Phosphate + H+ | cytosol | 2.1.3.2 | mfj:MFLOJ_12000 | -
rxn35449_c: Dihydroorotase | H+ + N-Carbamoyl-L-aspartate ⇌ S-Dihydroorotate + H2O | cytosol | 3.5.2.3 | mfj:MFLOJ_11990 | -
rxn31423_c: (S)-dihydroorotate:quinone oxidoreductase | S-Dihydroorotate + Chinone ⇌ Orotate + Quinol | cytosol | 1.3.5.2 | mfj:MFLOJ_02000 | -
rxn38243_c: OPRT | PPi + H+ + Orotidylic acid ⇌ PRPP + Orotate | cytosol | 2.4.2.10 | mfj:MFLOJ_29280 | -
rxn29942_c: UMP diphosphorylase | Uracil + PRPP → PPi + H+ + UMP | cytosol | 2.4.2.9 | mfj:MFLOJ_12010 | -
rxn31059_c: Rxnqt-4150 | H2O + UMP → Phosphate + Uridine | cytosol | 3.1.3.5 | bana:BARAN1_0251 or gee:GM3708_2048 or abaw:D5400_19580 | -
rxn33463_c: Cytidine Deaminase | Cytidine + H2O + H+ ⇌ Uridine + NH3 | cytosol | 3.5.4.5 | mfj:MFLOJ_22770 or dau:Daud_2046 | -
rxn32095_c: Ump Kinase | ATP + H+ + UMP ⇌ ADP + UDP | cytosol | 2.7.4.14, 2.7.4.22, 2.7.4.4 | mfj:MFLOJ_16130 or mfj:MFLOJ_08810 | -
rxn16149_c: 3-Hydroxypropionate:Nadp+ Oxidoreductase | Hydracrylic acid + NADP ⇌ 3-Oxopropanoate + NADPH + H+ | cytosol | 1.1.1.-, 1.1.1.298 | afd:Alfi_1752 or bfg:BF638R_1671 or bhp:BHAMNSH16_09260 or hrb:Hrubri_1039 or gba:J421_2815 or hyd:PK28_09055 | -
rxn16829_c: R09983 | (2Z)-3-aminoprop-2-enoate + H2O + H+ ⇌ NH3 + 3-Oxopropanoate | cytosol | 3.5.1.- | sphi:TS85_06055 or pans:FCN45_07180 | -
rxn00714_c: P1,P4-Bis(5'-Uridyl)-Tetraphosphate Uridylohydrolase | UppppU + H2O → UTP + UMP + H+ | cytosol | 3.6.1.17 | tth:TT_C1859 | -
rxn00407_c: CTP aminohydrolase | H2O + CTP + H+ ⇌ NH3 + UTP | cytosol | 3.5.4.13 | mfj:MFLOJ_29650 | -
rxn33550_c: ATP:UDP phosphotransferase | ATP + UDP ⇌ ADP + UTP | cytosol | 2.7.4.6 | mfj:MFLOJ_52350 | -
rxn33242_c: CTP synthase | H2O + ATP + L-Glutamine + UTP → ADP + Phosphate + L-Glutamate + CTP + 2 H+ | cytosol | 6.3.4.2 | mfj:MFLOJ_08890 | -
rxn32981_c: ATP:CDP phosphotransferase | ATP + CDP ⇌ ADP + CTP | cytosol | 2.7.4.6 | mfj:MFLOJ_52350 | -
rxn32058_c: Utp:Ammonia Ligase (Adp-Forming) | ATP + NH3 + UTP → ADP + Phosphate + CTP + 2 H+ | cytosol | 6.3.4.2 | mfj:MFLOJ_08890 | -
rxn01025_c: 5-Methylcytosine aminohydrolase | 5-Methylcytosine + H2O + H+ ⇌ Thymine + NH3 | cytosol | 3.5.4.1 | sfa:Sfla_2548 | -
rxn01146_c: Thymidine:Phosphate Deoxy-Alpha-D-Ribosyltransferase | Thymidine + Phosphate ⇌ Thymine + deoxyribose-1-phosphate | cytosol | 2.4.2.2, 2.4.2.4 | mfj:MFLOJ_22760 | -
rxn01799_c: deoxyuridine:orthophosphate 2-deoxy-D-ribosyltransferase | Deoxyuridine + Phosphate ⇌ Uracil + deoxyribose-1-phosphate | cytosol | 2.4.2.1, 2.4.2.23, 2.4.2.3 | mfj:MFLOJ_22630 or mfj:MFLOJ_22760 | -
rxn16776_c: Uracil,Fmnh2:Oxygen Oxidoreductase (Uracil Hydroxylating, Ring-Opening) | O2 + Uracil + FMNH2 → (2Z)-3-(carbamoylamino)prop-2-eneperoxoic acid + FMN | cytosol | 1.14.99.46 | hne:HNE_1252 or cub:BJK06_11565 or rrt:4535765_00373 or avi:Avi_7126 or psea:WY02_01035 or pdx:Psed_6730 | -
rxn16794_c: (Z)-3-ureidoacrylate-peracid amidohydrolase | H2O + (2Z)-3-(carbamoylamino)prop-2-eneperoxoic acid ⇌ (2Z)-3-aminoprop-2-eneperoxoic acid + H+ + Carbamate | cytosol | 3.5.1.-, 3.5.1.110 | sen:SACE_1113 or sro:Sros_4718 or aff:H3L97_02205 | -
rxn00717_c: Cytosine aminohydrolase | Cytosine + H2O + H+ → NH3 + Uracil | cytosol | 3.5.4.1 | sfa:Sfla_2548 | -
rxn38244_c: ODCase | Orotidylic acid + H+ → CO2 + UMP | cytosol | 4.1.1.23 | mfj:MFLOJ_11950 | -
rxn00107_c: Atp:2'-Deoxy-5-Hydroxymethylcytidine-5'-Diphosphate Phosphotransferase | 2'-Deoxy-5-hydroxymethylcytidine-5'-diphosphate + ATP ⇌ 2'-Deoxy-5-hydroxymethylcytidine-5'-triphosphate + ADP | cytosol | 2.7.4.6 | mfj:MFLOJ_52350 | -
rxn29952_c: 5'-Nucleotidase (Dcmp) | dCMP + H2O → Phosphate + Deoxycytidine | cytosol | 3.1.3.-, 3.1.3.5 | bana:BARAN1_0251 or gee:GM3708_2048 or abaw:D5400_19580 | -
rxn01800_c: Deoxycytidine aminohydrolase | Deoxycytidine + H2O + H+ ⇌ NH3 + Deoxyuridine | cytosol | 3.5.4.14, 3.5.4.5 | mfj:MFLOJ_22770 or dau:Daud_2046 | -
rxn32982_c: Cytidine-5'-Monophosphate Phosphohydrolase | H2O + CMP → Phosphate + Cytidine | cytosol | 3.1.3.5, 3.1.3.91 | bana:BARAN1_0251 or gee:GM3708_2048 or abaw:D5400_19580 | -
rxn16826_c: Ureidoacrylate Amidohydrolase | (2Z)-3-(carbamoylamino)prop-2-enoate + H2O → (2Z)-3-aminoprop-2-enoate + H+ + Carbamate | cytosol | 3.5.1.110 | sen:SACE_1113 or sro:Sros_4718 or aff:H3L97_02205 | -
rxn19341_c: 2',3'-Cyclic UMP 3'-nucleotidohydrolase | 2',3'-Cyclic UMP + H2O ⇌ 3'-UMP + H+ | cytosol | 3.1.4.16 | gee:GM3708_2048 | -
rxn17767_c: 3'-nucleotidase (3'-UMP) | H2O + 3'-UMP → Phosphate + Uridine | cytosol | 3.1.3.6 | gee:GM3708_2048 | -
rxn19340_c: 2',3'-Cyclic CMP 3'-nucleotidohydrolase | 2',3'-Cyclic CMP + H2O ⇌ 3'-CMP + H+ | cytosol | 3.1.4.16 | gee:GM3708_2048 | -
rxn17766_c: 3'-nucleotidase (3'-cMP) | H2O + 3'-CMP → Phosphate + Cytidine | cytosol | 3.1.3.6 | gee:GM3708_2048 | -
rxn27766_c: Cytidylate Kinase | ATP + CMP + H+ ⇌ ADP + CDP | cytosol | 2.7.4.14, 2.7.4.25 | mfj:MFLOJ_08810 | -
rxn30430_c: 2'-Deoxycytidine diphosphate:oxidized-thioredoxin 2'-oxidoreductase | CDP + trdrd ⇌ dCDP + H2O + trdox | cytosol | 1.17.4.1 | pzi:CWO85_01355 or mfj:MFLOJ_30730 or mfj:MFLOJ_30800 or mkr:MKOR_38700 or mxe:MYXE_34590 or mid:MIP_07333 or mfj:MFLOJ_18070 | -
rxn32308_c: Dcdp Phosphotransferase | ATP + dCDP ⇌ ADP + dCTP | cytosol | 2.7.4.6 | mfj:MFLOJ_52350 | -
rxn32567_c: Dctp Deaminase | dCTP + H2O + H+ ⇌ NH3 + dUTP | cytosol | 3.5.4.13 | mfj:MFLOJ_29650 | -
rxn32257_c: Dutp Pyrophosphatase | dUTP + H2O → dUMP + PPi + 2 H+ | cytosol | 3.6.1.19, 3.6.1.23 | gct:GC56T3_0826 or mshg:MSG_03631 or mhad:B586_14510 or mfj:MFLOJ_46790 | -
rxn30447_c: ATP:dUMP phosphotransferase | ATP + H+ + dUMP ⇌ ADP + dUDP | cytosol | 2.7.4.4, 2.7.4.9 | erz:ER308_07000 or mfj:MFLOJ_21930 or abam:B1s21122_00345 | -
rxn30431_c: 2'-Deoxyuridine 5'-diphosphate:oxidized-thioredoxin | UDP + trdrd ⇌ dUDP + H2O + trdox | cytosol | 1.17.4.1 | pzi:CWO85_01355 or mfj:MFLOJ_30730 or mfj:MFLOJ_30800 or mkr:MKOR_38700 or mxe:MYXE_34590 or mid:MIP_07333 or mfj:MFLOJ_18070 | -
rxn33340_c: Dudp Phosphotransferase | ATP + dUDP ⇌ ADP + dUTP | cytosol | 2.7.4.6 | mfj:MFLOJ_52350 | -
rxn32758_c: Thioredoxin Reductase (Nadph) | trdox + NADPH + H+ ⇌ trdrd + NADP | cytosol | 1.6.4.5, 1.8.1.9 | mfj:MFLOJ_11190 or nja:NSJP_3239 or mfj:MFLOJ_35480 or myn:MyAD_13165 or mfj:MFLOJ_19130 or mmal:CKJ54_20475 or mshg:MSG_00980 or cyj:Cyan7822_1813 | -
rxn32556_c: 5,10-Methylenetetrahydrofolate:dUMP C-methyltransferase | 5-10-Methylenetetrahydrofolate + dUMP → dTMP + Dihydrofolate | cytosol | 2.1.1.45 | mfj:MFLOJ_14740 | -
rxn33672_c: Thymidylate Kinase | dTMP + ATP + H+ ⇌ dTDP + ADP | cytosol | 2.7.4.12, 2.7.4.13, 2.7.4.9 | erz:ER308_07000 or mfj:MFLOJ_21930 or abam:B1s21122_00345 | -
rxn32898_c: Dtdp Phosphotransferase | ATP + dTDP ⇌ ADP + TTP | cytosol | 2.7.4.6 | mfj:MFLOJ_52350 | -
rxn29955_c: 5'-nucleotidase (dTMP) | H2O + dTMP → Phosphate + Thymidine | cytosol | 3.1.3.35, 3.1.3.5 | bana:BARAN1_0251 or gee:GM3708_2048 or abaw:D5400_19580 | -
rxn04464_c: 5,10-Methylenetetrahydrofolate,Nadph:Dump C-Methyltransferase | 5-10-Methylenetetrahydrofolate + dUMP + FADH2 ⇌ FAD + Tetrahydrofolate + dTMP | cytosol | 2.1.1.148 | mfj:MFLOJ_14680 | -
rxn29956_c: 5'-Nucleotidase (Dump) | H2O + dUMP → Phosphate + Deoxyuridine | cytosol | 3.1.3.5 | bana:BARAN1_0251 or gee:GM3708_2048 or abaw:D5400_19580 | -
rxn28376_c: Cytidylate Kinase | ATP + H+ + dCMP ⇌ ADP + dCDP | cytosol | 2.7.4.14, 2.7.4.25 | mfj:MFLOJ_08810 | -

Genes: gct:GC56T3_0826, mshg:MSG_03631, mhad:B586_14510, mfj:MFLOJ_46790, mfj:MFLOJ_22630, mfj:MFLOJ_22760, fsy:FsymDg_3316, mfj:MFLOJ_11970, mfj:MFLOJ_11960, haxi:HAALTHF_04080n, mfj:MFLOJ_11190, nja:NSJP_3239, mfj:MFLOJ_35480, myn:MyAD_13165, mfj:MFLOJ_19130, mmal:CKJ54_20475, mshg:MSG_00980, cyj:Cyan7822_1813, afd:Alfi_1752, bfg:BF638R_1671, bhp:BHAMNSH16_09260, hrb:Hrubri_1039, gba:J421_2815, hyd:PK28_09055, sphi:TS85_06055, pans:FCN45_07180, pzi:CWO85_01355, mfj:MFLOJ_30730, mfj:MFLOJ_30800, mkr:MKOR_38700, mxe:MYXE_34590, mid:MIP_07333, mfj:MFLOJ_18070, hne:HNE_1252, cub:BJK06_11565, rrt:4535765_00373, avi:Avi_7126, psea:WY02_01035, pdx:Psed_6730, tth:TT_C1859, mfj:MFLOJ_12000, sfa:Sfla_2548, erz:ER308_07000, mfj:MFLOJ_21930, abam:B1s21122_00345, mfj:MFLOJ_11950, mfj:MFLOJ_14740, mfj:MFLOJ_29650, mfj:MFLOJ_52350, mfj:MFLOJ_22770, dau:Daud_2046, bana:BARAN1_0251, gee:GM3708_2048, abaw:D5400_19580, mfj:MFLOJ_12010, sen:SACE_1113, sro:Sros_4718, aff:H3L97_02205, mfj:MFLOJ_08890, mfj:MFLOJ_11990, mfj:MFLOJ_16130, mfj:MFLOJ_08810, mfj:MFLOJ_14680, mfj:MFLOJ_02000, mfj:MFLOJ_29280